A KEGG organism pathway
Organism: Brucella sp. BO3 (Prokaryotes > Bacteria > Alphaproteobacteria > Brucella)
The steps and any description are KEGG's general ones. This genome's genes are matched to them by orthology.
Only part of this genome's gene assignments is listed here.

Reactions:
* D-Glucuronolactone <=> D-Glucarate. D-Glucuronolactone + NAD+ + 2 H2O <=> D-Glucarate + NADH + H+ (R02957, EC 1.2.1.3). Catalysed by aldehyde dehydrogenase (NAD+): GRI33_12475.
* 2,5-Dioxopentanoate <=> 2-Oxoglutarate. 2,5-Dioxopentanoate + NADP+ + H2O <=> 2-Oxoglutarate + NADPH + H+ (R00264, EC 1.2.1.3). Catalysed by aldehyde dehydrogenase (NAD+): GRI33_12475.

The pathway described above: Ascorbate and aldarate metabolism - Brucella sp. BO3
KEGG pathway brub00053
Class: Metabolism > Carbohydrate metabolism
